Path2Models BMID000000142530: Citrate cycle (TCA cycle)
Organism: Lactobacillus rhamnosus (strain ATCC 53103 / GG)
19 reactions and 19 genes.
The model assigns no subsystems; reactions are grouped by the KEGG pathway of their KEGG reaction, so a group may be only a fragment of its pathway. Arrows are two-way because the pipeline did not curate directions.

reaction | equation | compartment | EC | gene rule | PMID
MNXR2338_i: (S)-malate hydro-lyase (fumarate-forming) | H2O + fumarate(2-) <=> (S)-malate | intracellular | 4.2.1.2 | LRHM_2318 or MetaCyc_GCGS_2374_MONOMER | -
MNXR3464_i: (S)-malate:NAD+ oxidoreductase | H(+) + NADH(2-) + oxaloacetate <=> NAD(+) + (S)-malate | intracellular | 1.1.1.299, 1.1.1.37, 1.1.1.38 | - | -
MNXR60456_i: enzyme N6-(dihydrolipoyl)lysine:NAD+ oxidoreductase | H(+) + NADH(2-) + Enzyme N6-(lipoyl)lysine <=> dihydrolipoylprotein + NAD(+) | intracellular | 1.8.1.4 | LRHM_1269 or LRHM_1266 or LRHM_1267 or LRHM_1268 | -
MNXR15075_i: acetyl-CoA:enzyme N6-(dihydrolipoyl)lysine S-acetyltransferase | dihydrolipoylprotein + acetyl-CoA(4-) <=> CoA + [Dihydrolipoyllysine-residue acetyltransferase] S-acetyldihydrolipoyllysine | intracellular | 2.3.1.12 | LRHM_1268 or LRHM_1266 or LRHM_1267 or LRHM_1269 | -
MNXR59470_i: R03270 | H(+) + [Dihydrolipoyllysine-residue acetyltransferase] S-acetyldihydrolipoyllysine + Thiamine diphosphate <=> 2-Hydroxyethyl-ThPP + Enzyme N6-(lipoyl)lysine | intracellular | 1.2.4.1 | LRHM_1266 or LRHM_1267 or LRHM_1268 or LRHM_1269 | -
MNXR59103_i: pyruvate:thiamin diphosphate acetaldehydetransferase (decarboxylating) | H(+) + H(+) + pyruvate + Thiamine diphosphate <=> CO(2) + 2-Hydroxyethyl-ThPP | intracellular | 1.2.4.1, 2.2.1.6, 4.1.1.1 | LRHM_1266 or LRHM_1267 or LRHM_1822 or LRHM_1268 or LRHM_1269 or MetaCyc_GCGS_1309_MONOMER or MetaCyc_GCGS_1310_MONOMER | -
MNXR4383_i: ATP:oxaloacetate carboxy-lyase (transphosphorylating;phosphoenolpyruvate-forming) | CO(2) + ADP + phosphoenolpyruvate <=> ATP + oxaloacetate | intracellular | 4.1.1.49 | LRHM_1807 or MetaCyc_GCGS_1855_MONOMER | -
MNXR4112_i: Pyruvate:carbon-dioxide ligase (ADP-forming) | pyruvate + ATP + bicarbonate <=> H(+) + oxaloacetate + ADP + phosphate | intracellular | 6.4.1.1 | LRHM_1275 or LRHM_1835 or LRHM_1841 or MetaCyc_GCGS_1318_MONOMER | -
MNXR55831_i: GTP:oxaloacetate carboxy-lyase (adding GTP;phosphoenolpyruvate-forming) | H(+) + oxaloacetate + GTP <=> CO(2) + GDP(2-) + phosphoenolpyruvate | intracellular | 4.1.1.32 | LRHM_1807 or MetaCyc_GCGS_1855_MONOMER | -
MNXR56605_i: pyruvate:ferredoxin 2-oxidoreductase (CoA-acetylating) | H(+) + CO(2) + reduced ferredoxin + acetyl-CoA(4-) <=> CoA + oxidized ferredoxin + pyruvate | intracellular | 1.2.7.-, 1.2.7.1 | LRHM_1266 or LRHM_1267 or LRHM_1268 or LRHM_1269 or LRHM_1365 | -
MNXR3972_i: 2-oxoglutarate:ferredoxin oxidoreductase (decarboxylating) | 2 H(+) + CO(2) + 2 reduced ferredoxin + succinyl-CoA(5-) <=> CoA + 2 oxidized ferredoxin + 2-oxoglutarate | intracellular | 1.2.7.3 | LRHM_1269 | -
MNXR59171_i: R00621 | 2 H(+) + 2-oxoglutarate + Thiamine diphosphate <=> CO(2) + 3-Carboxy-1-hydroxypropyl-ThPP | intracellular | 1.2.4.2 | LRHM_1269 | -
MNXR59473_i: R03316 | [Dihydrolipoyllysine-residue succinyltransferase] S-succinyldihydrolipoyllysine + Thiamine diphosphate <=> 3-Carboxy-1-hydroxypropyl-ThPP + Enzyme N6-(lipoyl)lysine | intracellular | 1.2.4.2 | LRHM_1269 | -
MNXR57656_i: ITP:oxaloacetate carboxy-lyase (adding ITP; phosphoenolpyruvate-forming) | H(+) + CO(2) + phosphoenolpyruvate + IDP <=> ITP(3-) + oxaloacetate | intracellular | 4.1.1.32, 4.1.1.49 | LRHM_1807 | -
MNXR1298_i: acetyl-CoA:oxaloacetate C-acetyltransferase (thioester-hydrolysing) | H2O + acetyl-CoA(4-) + oxaloacetate <=> H(+) + CoA + citrate | intracellular | 2.3.3.1, 2.3.3.3, 4.1.3.7 | LRHM_1837 or LRHM_1838 or LRHM_1839 | -
MNXR389_i: acetyl-CoA:oxaloacetate C-acetyltransferase [(pro-S)-carboxymethyl-forming, ADP-phosphorylating] | CoA + citrate + ATP <=> acetyl-CoA(4-) + oxaloacetate + ADP + phosphate | intracellular | 2.3.3.8, 4.1.3.6 | LRHM_1837 or LRHM_1838 or LRHM_1839 | -
MNXR443_i: citrate hydro-lyase (cis-aconitate-forming) | H2O + cis-aconitate(3-) <=> citrate | intracellular | 4.2.1.3, 4.2.1.4 | - | -
MNXR5404_i: oxalosuccinate carboxy-lyase (2-oxoglutarate-forming) | H(+) + oxalatosuccinate(3-) <=> CO(2) + 2-oxoglutarate | intracellular | 1.1.1.41, 1.1.1.42, 4.1.1.- | - | -
MNXR15076_i: succinyl-CoA:enzyme N6-(dihydrolipoyl)lysine S-succinyltransferase | dihydrolipoylprotein + succinyl-CoA(5-) <=> CoA + [Dihydrolipoyllysine-residue succinyltransferase] S-succinyldihydrolipoyllysine | intracellular | 2.3.1.61 | LRHM_1269 | -